Glutathione metabolism in Helicobacter pylori CPY6081
Subsystem of AGORA2 Helicobacter pylori CPY6081, a genome-scale metabolic model of Helicobacter pylori CPY6081, version 2.01. It holds 8 reactions and 5 genes.
Reactions are grouped by the subsystem they have in other AGORA2 strains.

- L-3-Cyanoalanine + L-glutamate + H+ ⇌ gamma-Glutamyl-beta-cyanoalanine + H2O in the cytoplasm. (5-Glutamyl)-peptide:amino-acid 5-glutamyltransferase (EC 2.3.2.2), encoded by AYS39_RS05055.
- L-3-Cyanoalanine + L-glutamate + 2 H+ → gamma-Glutamyl-3-aminopropiononitrile + CO2 + H2O in the cytoplasm. (5-Glutamyl)-peptide:amino-acid 5-glutamyltransferase (EC 2.3.2.2), encoded by AYS39_RS05055.
- L-cysteinylglycine + H2O → L-cysteine + Glycine in the cytoplasm. Alanyl Aminopeptidase (Cys-Gly) (EC 3.4.11.1, 3.4.11.2, 3.4.11.23, 3.4.13.-, 3.4.13.18), encoded by AYS39_RS05675 or AYS39_RS01775.
- ATP + L-cysteine + L-glutamate → ADP + gamma-L-Glutamyl-L-cysteine + H+ + phosphate in the cytoplasm. Gamma-Glutamylcysteine Synthetase (EC 6.3.2.2), no gene assigned.
- ATP + gamma-L-Glutamyl-L-cysteine + Glycine → ADP + Reduced glutathione + H+ + phosphate in the cytoplasm. Glutathione Synthetase (EC 6.3.2.3), no gene assigned.
- (gamma-Glutamylcysteine)n-glycine + Reduced glutathione ⇌ [Glu(-Cys)]n+1-Gly + Glycine in the cytoplasm. Glutathione:poly(4-glutamyl-cysteinyl)glycine 4-glutamylcysteinyltransferase, encoded by WP_001254531.1.
- L-cysteinylglycine + L-glutamate → Reduced glutathione + H2O in the cytoplasm. Gamma-glutamyltransferase (EC 2.3.2.2), encoded by AYS39_RS05055.
- N1,N8-Bis(glutathionyl)spermidine + Hydroperoxide ⇌ H2O + ROH + Trypanothione disulfide in the cytoplasm. trypanothione:hydroperoxide oxidoreductase, encoded by WP_000412971.1.

Genes: AYS39_RS05055, AYS39_RS05675, AYS39_RS01775, WP_001254531.1, WP_000412971.1